Pathway: Biosynthesis of cofactors - Yersinia pestis PBM19 (part 2 of 2)
KEGG pathway ypw01240
Organism: Yersinia pestis PBM19 (Prokaryotes > Bacteria > Enterobacteria > Yersinia)
Genes are placed on KEGG's reference pathway by orthology. The organism may not use every step.

[De novo pyrimidine biosynthesis, glutamine (+ PRPP) => UMP (module M00051, complete in this genome)]
2) Carbamoyl phosphate => N-Carbamoyl-L-aspartate. Carbamoyl phosphate + L-Aspartate <=> Orthophosphate + N-Carbamoyl-L-aspartate (R01397, EC 2.1.3.2). Catalysed by aspartate carbamoyltransferase catalytic subunit: pyrB (CH59_2460); aspartate carbamoyltransferase regulatory subunit: pyrI (CH59_2459).
3) N-Carbamoyl-L-aspartate => (S)-Dihydroorotate. (S)-Dihydroorotate + H2O <=> N-Carbamoyl-L-aspartate (R01993, EC 3.5.2.3). Catalysed by dihydroorotase: pyrC (CH59_275).
4) (S)-Dihydroorotate => Orotate. (S)-Dihydroorotate + Quinone <=> Orotate + Hydroquinone (R01868, EC 1.3.5.2). Catalysed by dihydroorotate dehydrogenase: pyrD (CH59_425).
5) Orotate + 5-Phospho-alpha-D-ribose 1-diphosphate => Orotidine 5'-phosphate. Orotidine 5'-phosphate + Diphosphate <=> Orotate + 5-Phospho-alpha-D-ribose 1-diphosphate (R01870, EC 2.4.2.10). Catalysed by orotate phosphoribosyltransferase: pyrE (CH59_2139).
6) Orotidine 5'-phosphate => UMP. Orotidine 5'-phosphate <=> UMP + CO2 (R00965, EC 4.1.1.23). Catalysed by orotidine-5'-phosphate decarboxylase: pyrF (CH59_3893).

[Pyrimidine ribonucleotide biosynthesis, UMP => UDP/UTP,CDP/CTP (module M00052, complete in this genome)]
1) UMP <=> UDP. ATP + UMP <=> ADP + UDP (R00158, EC 2.7.4.22). Catalysed by uridylate kinase: pyrH (CH59_813).
2) UDP <=> UTP. ATP + UDP <=> ADP + UTP (R00156, EC 2.7.4.6). Catalysed by nucleoside-diphosphate kinase: ndk (CH59_3189).
3) UTP => CTP. ATP + UTP + Ammonia <=> ADP + Orthophosphate + CTP (R00571, EC 6.3.4.2). Catalysed by CTP synthase: pyrG (CH59_2670). Alternatively: ATP + UTP + L-Glutamine + H2O <=> ADP + Orthophosphate + CTP + L-Glutamate (R00573, EC 6.3.4.2). Catalysed by CTP synthase: pyrG.
4) CTP <=> CDP. ATP + CDP <=> ADP + CTP (R00570, EC 2.7.4.6). Catalysed by nucleoside-diphosphate kinase: ndk.

[NAD biosynthesis, aspartate => quinolinate => NAD (module M00115, complete in this genome)]
1) L-Aspartate => Iminoaspartate. L-Aspartate + Oxygen <=> Iminoaspartate + Hydrogen peroxide (R00481, EC 1.4.3.16). Catalysed by L-aspartate oxidase: nadB (CH59_3595).
2) Iminoaspartate => Quinolinate. Quinolinate + 2 H2O + Orthophosphate <=> Iminoaspartate + Glycerone phosphate (R04292, EC 2.5.1.72). Catalysed by quinolinate synthase: nadA (CH59_720).
3) Quinolinate => Nicotinate D-ribonucleotide. Nicotinate D-ribonucleotide + Diphosphate + CO2 <=> Quinolinate + 5-Phospho-alpha-D-ribose 1-diphosphate (R03348, EC 2.4.2.19). Catalysed by nicotinate-nucleotide pyrophosphorylase (carboxylating): nadC (CH59_2624).
4) Nicotinate D-ribonucleotide => Deamino-NAD+. ATP + Nicotinate D-ribonucleotide <=> Diphosphate + Deamino-NAD+ (R03005, EC 2.7.7.18). Catalysed by nicotinate-nucleotide adenylyltransferase: nadD (CH59_3480).
5) Deamino-NAD+ => NAD+. ATP + Deamino-NAD+ + L-Glutamine + H2O <=> AMP + Diphosphate + NAD+ + L-Glutamate (R00257, EC 6.3.5.1). Catalysed by NAD+ synthase (glutamine-hydrolysing): nadE (CH59_3161).

[Pantothenate biosynthesis, valine/L-aspartate => pantothenate (module M00119, complete in this genome)]
1) L-Valine <=> 3-Methyl-2-oxobutanoic acid. L-Valine + 2-Oxoglutarate <=> 3-Methyl-2-oxobutanoic acid + L-Glutamate (R01214, EC 2.6.1.42). Catalysed by branched-chain amino acid aminotransferase: ilvE (CH59_1840).
2) 3-Methyl-2-oxobutanoic acid => 2-Dehydropantoate. 5,10-Methylenetetrahydrofolate + 3-Methyl-2-oxobutanoic acid + H2O <=> Tetrahydrofolate + 2-Dehydropantoate (R01226, EC 2.1.2.11). Catalysed by 3-methyl-2-oxobutanoate hydroxymethyltransferase: panB (CH59_2647).
3) 2-Dehydropantoate => (R)-Pantoate. (R)-Pantoate + NADP+ <=> 2-Dehydropantoate + NADPH + H+ (R02472, EC 1.1.1.169). Catalysed by 2-dehydropantoate 2-reductase: CH59_2888.
4) New starting compound: L-Aspartate => beta-Alanine. L-Aspartate <=> beta-Alanine + CO2 (R00489, EC 4.1.1.11). Catalysed by aspartate 1-decarboxylase: panD (CH59_2645).
5) (R)-Pantoate + beta-Alanine => Pantothenate. ATP + (R)-Pantoate + beta-Alanine <=> AMP + Diphosphate + Pantothenate (R02473, EC 6.3.2.1). Catalysed by pantoate--beta-alanine ligase: panC (CH59_2646).

[Coenzyme A biosynthesis, pantothenate => CoA (module M00120, complete in this genome)]
1) Pantothenate => D-4'-Phosphopantothenate. ATP + Pantothenate <=> ADP + D-4'-Phosphopantothenate (R03018, EC 2.7.1.33). Catalysed by type I pantothenate kinase: coaA (CH59_1686).
2) D-4'-Phosphopantothenate => (R)-4'-Phosphopantothenoyl-L-cysteine. CTP + D-4'-Phosphopantothenate + L-Cysteine <=> CMP + Diphosphate + (R)-4'-Phosphopantothenoyl-L-cysteine (R04231, EC 6.3.2.5). Catalysed by phosphopantothenoylcysteine decarboxylase / phosphopantothenate---cysteine ligase: coaBC (CH59_2142).
3) (R)-4'-Phosphopantothenoyl-L-cysteine => Pantetheine 4'-phosphate. (R)-4'-Phosphopantothenoyl-L-cysteine <=> Pantetheine 4'-phosphate + CO2 (R03269, EC 4.1.1.36). Catalysed by phosphopantothenoylcysteine decarboxylase / phosphopantothenate---cysteine ligase: coaBC.
4) Pantetheine 4'-phosphate => Dephospho-CoA. ATP + Pantetheine 4'-phosphate <=> Diphosphate + Dephospho-CoA (R03035, EC 2.7.7.3). Catalysed by pantetheine-phosphate adenylyltransferase: coaD (CH59_2147).
5) Dephospho-CoA => CoA. ATP + Dephospho-CoA <=> ADP + CoA (R00130, EC 2.7.1.24). Catalysed by dephospho-CoA kinase: coaE (CH59_2619).

[Biotin biosynthesis, pimeloyl-ACP/CoA => biotin (module M00123, complete in this genome)]
1) Pimeloyl-[acyl-carrier protein] => 8-Amino-7-oxononanoate. Pimeloyl-[acyl-carrier protein] + L-Alanine <=> 8-Amino-7-oxononanoate + Acyl-carrier protein + CO2 (R10124, EC 2.3.1.47). Catalysed by 8-amino-7-oxononanoate synthase: bioF (CH59_694).
2) New starting compound: Pimeloyl-CoA => 8-Amino-7-oxononanoate. Pimeloyl-CoA + L-Alanine <=> 8-Amino-7-oxononanoate + CoA + CO2 (R03210, EC 2.3.1.47). Catalysed by 8-amino-7-oxononanoate synthase: bioF.
3) 8-Amino-7-oxononanoate => 7,8-Diaminononanoate. S-Adenosyl-L-methionine + 8-Amino-7-oxononanoate <=> S-Adenosyl-4-methylthio-2-oxobutanoate + 7,8-Diaminononanoate (R03231, EC 2.6.1.62). Catalysed by adenosylmethionine---8-amino-7-oxononanoate aminotransferase: bioA (CH59_696).
4) 7,8-Diaminononanoate => Dethiobiotin. ATP + 7,8-Diaminononanoate + CO2 <=> ADP + Orthophosphate + Dethiobiotin (R03182, EC 6.3.3.3). Catalysed by dethiobiotin synthetase: bioD (CH59_3847), bioD (CH59_692).
5) Dethiobiotin => Biotin. Dethiobiotin + Sulfur donor + 2 S-Adenosyl-L-methionine + 2 e- + 2 H+ <=> Biotin + 2 L-Methionine + 2 5'-Deoxyadenosine (R01078, EC 2.8.1.6). Catalysed by biotin synthase: bioB (CH59_695).

[Molybdenum cofactor biosynthesis, GTP => molybdenum cofactor (module M00880, complete in this genome)]
1) GTP => (8S)-3',8-Cyclo-7,8-dihydroguanosine 5'-triphosphate. GTP + S-Adenosyl-L-methionine + Reduced acceptor <=> (8S)-3',8-Cyclo-7,8-dihydroguanosine 5'-triphosphate + 5'-Deoxyadenosine + L-Methionine + Acceptor (R09394, EC 4.1.99.22). Catalysed by GTP 3',8-cyclase: moaA (CH59_686).
2) (8S)-3',8-Cyclo-7,8-dihydroguanosine 5'-triphosphate => Precursor Z. (8S)-3',8-Cyclo-7,8-dihydroguanosine 5'-triphosphate + H2O <=> Precursor Z + Diphosphate (R11372, EC 4.6.1.17). Catalysed by cyclic pyranopterin monophosphate synthase: moaC (CH59_685).
3) Precursor Z => Molybdopterin. Precursor Z + 2 Thiocarboxy-[sulfur-carrier protein] <=> Molybdopterin + 2 Sulfur-carrier protein (R09395, EC 2.8.1.12). Catalysed by molybdopterin synthase catalytic subunit: moaE (CH59_683).
4) Molybdopterin => Adenylated molybdopterin. ATP + Molybdopterin <=> Diphosphate + Adenylated molybdopterin (R09726, EC 2.7.7.75). Catalysed by molybdopterin adenylyltransferase: mog (CH59_1395).
5) Adenylated molybdopterin => Molybdoenzyme molybdenum cofactor. Adenylated molybdopterin + Molybdate <=> Molybdoenzyme molybdenum cofactor + AMP + H2O (R09735, EC 2.10.1.1). Catalysed by molybdopterin molybdotransferase: CH59_343.

[Adenine ribonucleotide biosynthesis, IMP => ADP,ATP (module M00049, complete in this genome)]
1) IMP => N6-(1,2-Dicarboxyethyl)-AMP. GTP + IMP + L-Aspartate <=> GDP + Orthophosphate + N6-(1,2-Dicarboxyethyl)-AMP (R01135, EC 6.3.4.4). Catalysed by adenylosuccinate synthase: purA (CH59_1483).
2) N6-(1,2-Dicarboxyethyl)-AMP => AMP. N6-(1,2-Dicarboxyethyl)-AMP <=> Fumarate + AMP (R01083, EC 4.3.2.2). Catalysed by adenylosuccinate lyase: purB (CH59_201).
3) AMP => ADP. ATP + AMP <=> 2 ADP (R00127, EC 2.7.4.3). Catalysed by adenylate kinase: adk (CH59_2947).
4) ADP => ATP. ATP + NDP <=> ADP + Nucleoside triphosphate (R00331, EC 2.7.4.6). Catalysed by nucleoside-diphosphate kinase: ndk.

[Lipoic acid biosynthesis, plants and bacteria, octanoyl-ACP => dihydrolipoyl-E2/H (module M00881, complete in this genome)]
1) Octanoyl-[acp] => [Lipoyl-carrier protein E2]-N6-octanoyl-L-lysine. Octanoyl-[acp] + Lipoyl-carrier protein E2 <=> [Lipoyl-carrier protein E2]-N6-octanoyl-L-lysine + Acyl-carrier protein (R12427, EC 2.3.1.181). Catalysed by lipoyl(octanoyl) transferase: lipB (CH59_3472).
2) [Lipoyl-carrier protein E2]-N6-octanoyl-L-lysine => Enzyme N6-(dihydrolipoyl)lysine. [Lipoyl-carrier protein E2]-N6-octanoyl-L-lysine + [Fe-S] cluster scaffold protein carrying a [4Fe-4S]2+ cluster + 2 S-Adenosyl-L-methionine + 2 Reduced [2Fe-2S] ferredoxin + 8 H+ <=> Enzyme N6-(dihydrolipoyl)lysine + [Fe-S] cluster scaffold protein + 2 Hydrogen sulfide + 4 Fe2+ + 2 L-Methionine + 2 5'-Deoxyadenosine + 2 Oxidized [2Fe-2S] ferredoxin (R12423, EC 2.8.1.8). Catalysed by lipoyl synthase: lipA (CH59_3471).
3) From the substrate of step 1: Octanoyl-[acp] => [Glycine cleavage system H]-N6-octanoyl-L-lysine. Octanoyl-[acp] + Glycine cleavage system H <=> [Glycine cleavage system H]-N6-octanoyl-L-lysine + Acyl-carrier protein (R12428, EC 2.3.1.181). Catalysed by lipoyl(octanoyl) transferase: lipB.
4) [Glycine cleavage system H]-N6-octanoyl-L-lysine => Dihydrolipoylprotein. [Glycine cleavage system H]-N6-octanoyl-L-lysine + [Fe-S] cluster scaffold protein carrying a [4Fe-4S]2+ cluster + 2 S-Adenosyl-L-methionine + 2 Reduced [2Fe-2S] ferredoxin + 8 H+ <=> Dihydrolipoylprotein + [Fe-S] cluster scaffold protein + 2 Hydrogen sulfide + 4 Fe2+ + 2 L-Methionine + 2 5'-Deoxyadenosine + 2 Oxidized [2Fe-2S] ferredoxin (R12424, EC 2.8.1.8). Catalysed by lipoyl synthase: lipA.

[Glutathione biosynthesis, glutamate => glutathione (module M00118, complete in this genome)]
1) L-Glutamate => gamma-L-Glutamyl-L-cysteine. ATP + L-Glutamate + L-Cysteine <=> ADP + Orthophosphate + gamma-L-Glutamyl-L-cysteine (R00894, EC 6.3.2.2). Catalysed by glutamate---cysteine ligase: gshA (CH59_2752).
2) gamma-L-Glutamyl-L-cysteine => Glutathione. ATP + gamma-L-Glutamyl-L-cysteine + Glycine <=> ADP + Orthophosphate + Glutathione (R00497, EC 6.3.2.3). Catalysed by glutathione synthase: gshB (CH59_931).

[Pimeloyl-ACP biosynthesis, BioC-BioH pathway, malonyl-ACP => pimeloyl-ACP (module M00572, partly present)]
1) Malonyl-[acyl-carrier protein] => Malonyl-[acp] methyl ester. S-Adenosyl-L-methionine + Malonyl-[acyl-carrier protein] <=> S-Adenosyl-L-homocysteine + Malonyl-[acp] methyl ester (R09543, EC 2.1.1.197). Catalysed by malonyl-CoA O-methyltransferase: bioC (CH59_693).
2) Malonyl-[acp] methyl ester => 3-Ketoglutaryl-[acp] methyl ester. Malonyl-[acp] methyl ester + Malonyl-[acyl-carrier protein] <=> 3-Ketoglutaryl-[acp] methyl ester + CO2 + Acyl-carrier protein (R10115, EC 2.3.1.179, 2.3.1.41). Catalysed by 3-oxoacyl-[acyl-carrier-protein] synthase I: fabB (CH59_3644), CH59_384; 3-oxoacyl-[acyl-carrier-protein] synthase II: fabF (CH59_235), CH59_416.
3) 3-Ketoglutaryl-[acp] methyl ester => 3-Hydroxyglutaryl-[acp] methyl ester. 3-Ketoglutaryl-[acp] methyl ester + NADPH + H+ <=> 3-Hydroxyglutaryl-[acp] methyl ester + NADP+ (R10116, EC 1.1.1.100). Catalysed by 3-oxoacyl-[acyl-carrier protein] reductase: fabG (CH59_237), CH59_383.
4) 3-Hydroxyglutaryl-[acp] methyl ester => Enoylglutaryl-[acp] methyl ester. 3-Hydroxyglutaryl-[acp] methyl ester <=> Enoylglutaryl-[acp] methyl ester + H2O (R10117, EC 4.2.1.59). Catalysed by 3-hydroxyacyl-[acyl-carrier-protein] dehydratase: CH59_385, fabZ (CH59_804).
5) Enoylglutaryl-[acp] methyl ester => Glutaryl-[acp] methyl ester. Reaction R10118. No gene is listed for this step.
6) Glutaryl-[acp] methyl ester => 3-Ketopimeloyl-[acp] methyl ester. Glutaryl-[acp] methyl ester + Malonyl-[acyl-carrier protein] <=> 3-Ketopimeloyl-[acp] methyl ester + CO2 + Acyl-carrier protein (R10119, EC 2.3.1.179, 2.3.1.41). Catalysed by 3-oxoacyl-[acyl-carrier-protein] synthase I: fabB, CH59_384; 3-oxoacyl-[acyl-carrier-protein] synthase II: fabF, CH59_416.
7) 3-Ketopimeloyl-[acp] methyl ester => 3-Hydroxypimeloyl-[acp] methyl ester. 3-Ketopimeloyl-[acp] methyl ester + NADPH + H+ <=> 3-Hydroxypimeloyl-[acp] methyl ester + NADP+ (R10120, EC 1.1.1.100). Catalysed by 3-oxoacyl-[acyl-carrier protein] reductase: fabG, CH59_383.
8) 3-Hydroxypimeloyl-[acp] methyl ester => Enoylpimeloyl-[acp] methyl ester. 3-Hydroxypimeloyl-[acp] methyl ester <=> Enoylpimeloyl-[acp] methyl ester + H2O (R10121, EC 4.2.1.59). Catalysed by 3-hydroxyacyl-[acyl-carrier-protein] dehydratase: CH59_385, fabZ.
9) Enoylpimeloyl-[acp] methyl ester => Pimeloyl-[acyl-carrier protein] methyl ester. Reaction R10122. No gene is listed for this step.
10) Pimeloyl-[acyl-carrier protein] methyl ester => Pimeloyl-[acyl-carrier protein]. Pimeloyl-[acyl-carrier protein] methyl ester + H2O <=> Pimeloyl-[acyl-carrier protein] + Methanol (R09725, EC 3.1.1.85). Catalysed by pimeloyl-[acyl-carrier protein] methyl ester esterase: bioH (CH59_2221).

[C1-unit interconversion, prokaryotes (module M00140, partly present)]
1) Tetrahydrofolate => 5,10-Methylenetetrahydrofolate. 5,10-Methylenetetrahydrofolate + Glycine + H2O <=> Tetrahydrofolate + L-Serine (R00945, EC 2.1.2.1). Catalysed by glycine hydroxymethyltransferase: CH59_3166.
2) 5,10-Methylenetetrahydrofolate <=> 5,10-Methenyltetrahydrofolate. 5,10-Methylenetetrahydrofolate + NADP+ <=> 5,10-Methenyltetrahydrofolate + NADPH (R01220, EC 1.5.1.5). Catalysed by methylenetetrahydrofolate dehydrogenase (NADP+) / methenyltetrahydrofolate cyclohydrolase: folD (CH59_3247).
3) 5,10-Methenyltetrahydrofolate <=> 10-Formyltetrahydrofolate. 5,10-Methenyltetrahydrofolate + H2O <=> 10-Formyltetrahydrofolate + H+ (R01655, EC 3.5.4.9). Catalysed by methylenetetrahydrofolate dehydrogenase (NADP+) / methenyltetrahydrofolate cyclohydrolase: folD.
4) 10-Formyltetrahydrofolate => Tetrahydrofolate. Reaction R00943. No gene is listed for this step.

[Further reactions]
  Hydrogenobyrinate a,c diamide => Cob(II)yrinate a,c diamide. Hydrogenobyrinate a,c diamide + Cobalt ion + ATP + H2O <=> Cob(II)yrinate a,c diamide + Orthophosphate + ADP + H+ (R05227, EC 6.6.1.2). Catalysed by cobaltochelatase CobS: CH59_4384.
  Cob(II)yrinate a,c diamide => Adenosyl cobyrinate a,c diamide. 2 ATP + 2 Cob(II)yrinate a,c diamide + [Reduced NADPH---hemoprotein reductase] <=> 2 Triphosphate + 2 Adenosyl cobyrinate a,c diamide + [Oxidized NADPH---hemoprotein reductase] (R12184, EC 2.5.1.17). Catalysed by cob(I)alamin adenosyltransferase: cobO (CH59_3907).
  Coproporphyrin III => Fe-coproporphyrin III. Fe-coproporphyrin III + 2 H+ <=> Coproporphyrin III + Fe2+ (R11329, EC 4.99.1.9). Catalysed by protoporphyrin/coproporphyrin ferrochelatase: hemH.
  D-Fructose 6-phosphate => D-Mannose 6-phosphate. D-Mannose 6-phosphate <=> D-Fructose 6-phosphate (R00772, EC 5.3.1.8). Catalysed by mannose-6-phosphate isomerase: manA (CH59_3854).
  D-Glucose 1-phosphate => UDP-glucose. UTP + D-Glucose 1-phosphate <=> Diphosphate + UDP-glucose (R00289, EC 2.7.7.9). Catalysed by UTP--glucose-1-phosphate uridylyltransferase: galU (CH59_298), galU (CH59_299).
  UDP-glucose => UDP-glucuronate. UDP-glucose + H2O + 2 NAD+ <=> UDP-glucuronate + 2 NADH + 2 H+ (R00286, EC 1.1.1.22). Catalysed by UDPglucose 6-dehydrogenase: CH59_3946.
  Thiamin monophosphate => Thiamine. Thiamin monophosphate + H2O <=> Thiamine + Orthophosphate (R02135, EC 3.1.3.1). Catalysed by alkaline phosphatase: CH59_3801.
  8-Amino-7-(carboxyamino)nonanoate => Dethiobiotin. 8-Amino-7-(carboxyamino)nonanoate + ATP <=> Dethiobiotin + ADP + Orthophosphate (R12934, EC 6.3.3.3). Catalysed by dethiobiotin synthetase: bioD.
  Chorismate => 4-Amino-4-deoxychorismate. Chorismate + L-Glutamine <=> 4-Amino-4-deoxychorismate + L-Glutamate (R01716, EC 2.6.1.85). Catalysed by para-aminobenzoate synthetase component II: CH59_2264; para-aminobenzoate synthetase component I: pabB (CH59_3394).
  4-Amino-4-deoxychorismate => 4-Aminobenzoate. 4-Amino-4-deoxychorismate <=> 4-Aminobenzoate + Pyruvate (R05553, EC 4.1.3.38). Catalysed by 4-amino-4-deoxychorismate lyase: pabC (CH59_233).
  Phylloquinone => Phylloquinol. Phylloquinone + NADH + H+ <=> Phylloquinol + NAD+ (R03816, EC 1.6.5.2). Catalysed by NAD(P)H dehydrogenase (quinone): wrbA (CH59_3309); NAD(P)H dehydrogenase (quinone): CH59_192.
  Heme => Heme O. Heme + H2O + trans,trans-Farnesyl diphosphate <=> Heme O + Diphosphate (R07411, EC 2.5.1.141). Catalysed by heme o synthase: cyoE (CH59_2891).
  GTP => 7,8-Dihydroneopterin 3'-triphosphate. GTP + H2O <=> 7,8-Dihydroneopterin 3'-triphosphate + Formate (R00424, EC 3.5.4.16). Catalysed by GTP cyclohydrolase IA: folE.
  7,8-Dihydroneopterin 3'-triphosphate => 6-Pyruvoyltetrahydropterin. 7,8-Dihydroneopterin 3'-triphosphate <=> 6-Pyruvoyltetrahydropterin + Triphosphate (R04286, EC 4.2.3.12). Catalysed by 6-pyruvoyltetrahydropterin/6-carboxytetrahydropterin synthase: queD (CH59_2674).
  4-Methyl-5-(2-phosphooxyethyl)thiazole + 4-Amino-5-hydroxymethyl-2-methylpyrimidine diphosphate => Thiamin monophosphate. 4-Amino-5-hydroxymethyl-2-methylpyrimidine diphosphate + 4-Methyl-5-(2-phosphooxyethyl)thiazole <=> Diphosphate + Thiamin monophosphate (R03223, EC 2.5.1.3). Catalysed by thiamine-phosphate pyrophosphorylase: thiE.
  Menaquinone => Menaquinol. Menaquinone + H+ + NADH <=> Menaquinol + NAD+ (R02964, EC 1.6.5.2). Catalysed by NAD(P)H dehydrogenase (quinone): wrbA; NAD(P)H dehydrogenase (quinone): CH59_192.
  NAD+ => NADP+. ATP + NAD+ <=> ADP + NADP+ (R00104, EC 2.7.1.23). Catalysed by NAD+ kinase: CH59_746.
  Dihydrofolate <=> Folate. Dihydrofolate + NAD+ <=> Folate + NADH + H+ (R02235, EC 1.5.1.3). Catalysed by dihydrofolate reductase: folA.
  Folate => Tetrahydrofolate. Tetrahydrofolate + 2 NAD+ <=> Folate + 2 NADH + 2 H+ (R00937, EC 1.5.1.3). Catalysed by dihydrofolate reductase: folA.
  Tetrahydrofolate <=> THF-L-glutamate. ATP + Tetrahydrofolate + L-Glutamate <=> ADP + Orthophosphate + THF-L-glutamate (R00942, EC 6.3.2.17). Catalysed by dihydrofolate synthase / folylpolyglutamate synthase: folC.
  Folate => Tetrahydrofolate. Tetrahydrofolate + 2 NADP+ <=> Folate + 2 NADPH + 2 H+ (R00940, EC 1.5.1.3). Catalysed by dihydrofolate reductase: folA.
  Dihydrofolate <=> Folate. Dihydrofolate + NADP+ <=> Folate + NADPH + H+ (R02236, EC 1.5.1.3). Catalysed by dihydrofolate reductase: folA.
  4-Amino-5-hydroxymethyl-2-methylpyrimidine => 4-Amino-2-methyl-5-(phosphooxymethyl)pyrimidine. ATP + 4-Amino-5-hydroxymethyl-2-methylpyrimidine <=> ADP + 4-Amino-2-methyl-5-(phosphooxymethyl)pyrimidine (R03471, EC 2.7.1.49). Catalysed by hydroxymethylpyrimidine/phosphomethylpyrimidine kinase: thiD.
  Enzyme N6-(dihydrolipoyl)lysine <=> Enzyme N6-(lipoyl)lysine. Enzyme N6-(dihydrolipoyl)lysine + NAD+ <=> Enzyme N6-(lipoyl)lysine + NADH + H+ (R07618, EC 1.8.1.4). Catalysed by dihydrolipoyl dehydrogenase: CH59_1864, lpdA (CH59_2631).
  Pyridoxal <=> Pyridoxal phosphate. ATP + Pyridoxal <=> ADP + Pyridoxal phosphate (R00174, EC 2.7.1.35). Catalysed by pyridoxine kinase: CH59_4197.
  L-Methionine => S-Adenosyl-L-methionine. Orthophosphate + Diphosphate + S-Adenosyl-L-methionine <=> ATP + L-Methionine + H2O (R00177, EC 2.5.1.6). Catalysed by S-adenosylmethionine synthetase: metK (CH59_935).
  Nicotinamide => Nicotinate. Nicotinamide + H2O <=> Nicotinate + Ammonia (R01268, EC 3.5.1.19). Catalysed by nicotinamidase/pyrazinamidase: CH59_3963.
  Nicotinate => Nicotinate D-ribonucleotide. Nicotinate D-ribonucleotide + Diphosphate + ADP + Orthophosphate <=> Nicotinate + 5-Phospho-alpha-D-ribose 1-diphosphate + ATP + H2O + H+ (R01724, EC 6.3.4.21). Catalysed by nicotinate phosphoribosyltransferase: pncB (CH59_427).
  Cob(I)alamin => Cobamide coenzyme. ATP + Cob(I)alamin <=> Triphosphate + Cobamide coenzyme (R01492, EC 2.5.1.17). Catalysed by cob(I)alamin adenosyltransferase: cobO.
  Pyridoxine <=> Pyridoxine phosphate. ATP + Pyridoxine <=> ADP + Pyridoxine phosphate (R01909, EC 2.7.1.35). Catalysed by pyridoxine kinase: CH59_4197.
  L-Cysteine => [Enzyme]-S-sulfanylcysteine. [Enzyme]-cysteine + L-Cysteine <=> [Enzyme]-S-sulfanylcysteine + L-Alanine (R07460, EC 2.8.1.7). Catalysed by cysteine desulfurase: iscS (CH59_3176), CH59_3982.
  Octanoic acid => [Lipoyl-carrier protein E2]-N6-octanoyl-L-lysine. ATP + Octanoic acid + Lipoyl-carrier protein E2 <=> [Lipoyl-carrier protein E2]-N6-octanoyl-L-lysine + AMP + Diphosphate (R12429, EC 6.3.1.20). Catalysed by lipoate---protein ligase: lplA (CH59_4248).
  7,8-Dihydrobiopterin => Tetrahydrobiopterin. Tetrahydrobiopterin + NADP+ <=> 7,8-Dihydrobiopterin + NADPH + H+ (R11765, EC 1.5.1.3). Catalysed by dihydrofolate reductase: folA.
  THF-polyglutamate <=> THF-polyglutamate. ATP + THF-polyglutamate(n) + L-Glutamate <=> ADP + Orthophosphate + THF-polyglutamate(n+1) (R04241, EC 6.3.2.17). Catalysed by dihydrofolate synthase / folylpolyglutamate synthase: folC.

[Other genes on the map]
  CH59_2569: hypothetical protein [K24843]

[Modules complete in this genome]
  Riboflavin biosynthesis, plants and bacteria, GTP => riboflavin/FMN/FAD (M00125)
  Tetrahydrofolate biosynthesis, GTP => THF (M00126)
  Thiamine biosynthesis, prokaryotes, AIR (+ DXP/tyrosine) => TMP/TPP (M00127)
  Adenine ribonucleotide biosynthesis, IMP => ADP,ATP (M00049)
  De novo pyrimidine biosynthesis, glutamine (+ PRPP) => UMP (M00051)
  Pyrimidine ribonucleotide biosynthesis, UMP => UDP/UTP,CDP/CTP (M00052)
  NAD biosynthesis, aspartate => quinolinate => NAD (M00115)
  Menaquinone biosynthesis, chorismate (+ polyprenyl-PP) => menaquinol (M00116)
  Ubiquinone biosynthesis, prokaryotes, chorismate (+ polyprenyl-PP) => ubiquinol (M00117)
  Glutathione biosynthesis, glutamate => glutathione (M00118)
  Pantothenate biosynthesis, valine/L-aspartate => pantothenate (M00119)
  Coenzyme A biosynthesis, pantothenate => CoA (M00120)
  Heme biosynthesis, plants and bacteria, glutamate => heme (M00121)
  Biotin biosynthesis, pimeloyl-ACP/CoA => biotin (M00123)
  Pyridoxal phosphate biosynthesis, erythrose-4P => pyridoxal-P (M00124)
  Siroheme biosynthesis, glutamyl-tRNA => siroheme (M00846)
  Lipoic acid biosynthesis, plants and bacteria, octanoyl-ACP => dihydrolipoyl-E2/H (M00881)
  Molybdenum cofactor biosynthesis, GTP => molybdenum cofactor (M00880)
  Ubiquinone biosynthesis, O2-independent, prokaryotes, chorismate (+ polyprenyl-PP) => ubiquinol (M00989)
